One subsystem of BC04_20 (blhansen/GEM_method_review), a genome-scale metabolic model of an organism or community that the file does not name: 5 reactions and 6 genes.
The model file names no subsystems; reactions are grouped by the subsystem or pathway that their identifiers have in BiGG, VMH, KEGG or MetaCyc, so a group may be only a fragment of its pathway.

1. 11-beta-hydroxysteroid dehydrogenase type 1, EC 1.1.1.146
   cortisone + H+ + NADPH(4-) ⇌ cortisol + NADP(3-)  (endoplasmic reticulum)
   Genes: HGNC:5208

2. 11-beta-hydroxysteroid dehydrogenase type 2, EC 1.1.1.146
   cortisone + H+ + NADH(2-) ⇌ cortisol + NAD(1-)  (endoplasmic reticulum)
   Genes: HGNC:5209

3. testicular 17-beta-hydroxysteroid dehydrogenase, EC 1.1.1.51, 1.1.1.62
   Estrone cytosol + H+ + NADPH(4-) ⇌ 17beta-estradiol + NADP(3-)  (cytoplasm)
   Genes: HGNC:3554 or HGNC:5210

4. 17-beta-hydroxysteroid dehydrogenase, EC 1.1.1.51, 1.1.1.62
   Estrone cytosol + H+ + NADH(2-) → 17beta-estradiol + NAD(1-)  (endoplasmic reticulum)
   Genes: HGNC:5211

5. UDP-glucuronosyltransferase 1-10 precursor, microsomal, EC 2.4.1.17
   bilirubin(2-) + 2 H+ + UDP-alpha-D-glucuronate(3-) ⇌ mono(glucosyluronic acid)bilirubin(2-) + UDP(3-)  (endoplasmic reticulum)
   Genes: HGNC:12540

Genes: HGNC:5208, HGNC:5209, HGNC:3554, HGNC:5210, HGNC:5211, HGNC:12540

Subsystem: Steroid Metabolism